One subsystem of Path2Models BMID000000142026, a genome-scale metabolic model of Synechococcus sp. (strain WH8102): 4 reactions and 5 genes.
The model assigns no subsystems; reactions are grouped by the KEGG pathway of their KEGG reaction, so a group may be only a fragment of its pathway. Arrows are two-way because the pipeline did not curate directions.

1. R03898, EC 4.2.1.35
   H2O + citraconate(2-) <=> D-erythro-3-methylmalate(2-)  (intracellular)
   Genes: SYNW0262 or SYNW0263
   KEGG R03898

2. (2R,3S)-3-methylmalate:NAD+ oxidoreductase, EC 1.1.1.85, 1.1.1.n5
   NADH(2-) + CO(2) + 2-oxobutanoate <=> D-erythro-3-methylmalate(2-) + NAD(+)  (intracellular)
   Genes: SYNW0784
   KEGG R00994

3. (R)-2-Methylmalate hydro-lyase, EC 4.2.1.35
   H2O + citraconate(2-) <=> D-citramalate(2-)  (intracellular)
   Genes: SYNW0262 or SYNW0263
   KEGG R03896

4. pyruvate:pyruvate acetaldehydetransferase (decarboxylating), EC 2.2.1.6, 4.1.3.18
   H(+) + 2 pyruvate <=> CO(2) + 2-acetyllactate  (intracellular)
   Genes: SYNW0680 or SYNW1746
   KEGG R00006, R00226

Genes: SYNW0262, SYNW0263, SYNW0784, SYNW0680, SYNW1746

Subsystem: C5-Branched dibasic acid metabolism